Lactobacillus plantarum strain A3 (Tjmoutinho/Lactobacillus): Folate biosynthesis
Organism: Lactiplantibacillus plantarum
10 reactions and 8 genes.
The model file names no subsystems; reactions are grouped by the subsystem or pathway that their identifiers have in BiGG, VMH, KEGG or MetaCyc, so a group may be only a fragment of its pathway.

- Dihydroneopterin <=> Glycolaldehyde + 6-hydroxymethyl dihydropterin in the cytosol. 2-amino-4-hydroxy-6-(D-erythro-1,2,3-trihydroxypropyl)-7,8-dihydropteridine glycolaldehyde-lyase (EC 4.1.2.25), encoded by 1590_._339_._peg_._1459.
- ATP + 6-hydroxymethyl dihydropterin <=> AMP + H+ + 2-Amino-4-hydroxy-6-hydroxymethyl-7-8-dihydropteridinediphosphate in the cytosol. ATP:2-amino-4-hydroxy-6-hydroxymethyl-7,8-dihydropteridine 6'-pyrophosphotransferase (EC 2.7.6.3), encoded by 1590_._339_._peg_._1458.
- ABEE + 2-Amino-4-hydroxy-6-hydroxymethyl-7-8-dihydropteridinediphosphate => PPi + H+ + Dihydropteroate in the cytosol. 2-amino-4-hydroxy-6-hydroxymethyl-7,8-dihydropteridine-diphosphate:4-aminobenzoate 2-amino-4-hydroxydihydropteridine-6-methenyltransferase (EC 2.5.1.15), encoded by 1590_._339_._peg_._1454 or 1590_._339_._peg_._2499.
- ABEE + 6-hydroxymethyl dihydropterin <=> H2O + Dihydropteroate in the cytosol. 2-amino-4-hydroxy-6-hydroxymethyl-7,8-dihydropteridine:4-aminobenzoate 2-amino-4-hydroxydihydropteridine-6-methenyltransferase (EC 2.5.1.15), encoded by 1590_._339_._peg_._1454 or 1590_._339_._peg_._2499.
- ATP + L-Glutamate + Dihydropteroate => ADP + Phosphate + H+ + Dihydrofolate in the cytosol. 7,8-dihydropteroate:L-glutamate ligase (ADP-forming) (EC 6.3.2.12, 6.3.2.17), encoded by (1590_._339_._peg_._1456 or 1590_._339_._peg_._2315) and (1590_._339_._peg_._1456 or 1590_._339_._peg_._2315).
- H2O + GTP => Formamidopyrimidine nucleoside triphosphate in the cytosol. GTP 8,9-hydrolase (EC 3.5.4.16), encoded by 1590_._339_._peg_._1457 or 1590_._339_._peg_._1134.
- H2O + Formamidopyrimidine nucleoside triphosphate <=> Formate + H+ + 2,5-Diaminopyrimidine nucleoside triphosphate in the cytosol. formamidopyrimidine nucleoside triphosphate amidohydrolase (EC 3.5.4.16), encoded by 1590_._339_._peg_._1457 or 1590_._339_._peg_._1134.
- 2,5-Diaminopyrimidine nucleoside triphosphate <=> 2,5-Diamino-6-(5'-triphosphoryl-3',4'-trihydroxy-2'-oxopentyl)- amino-4-oxopyrimidine in the cytosol. 2,5-Diaminopyrimidine nucleoside triphosphate mutase (EC 3.5.4.16), encoded by 1590_._339_._peg_._1457 or 1590_._339_._peg_._1134.
- 2,5-Diamino-6-(5'-triphosphoryl-3',4'-trihydroxy-2'-oxopentyl)- amino-4-oxopyrimidine => H2O + 7,8-Dihydroneopterin 3'-triphosphate in the cytosol. 2-Amino-4-hydroxy-6-(erythro-1,2,3-trihydroxypropyl) dihydropteridine triphosphate hydrolase (EC 3.5.4.16), encoded by 1590_._339_._peg_._1457 or 1590_._339_._peg_._1134.
- ATP + L-Glutamate + Tetrahydrofolate => ADP + Phosphate + H+ + THF-L-glutamate in the cytosol. Tetrahydrofolate:L-glutamate gamma-ligase (ADP-forming) (EC 6.3.2.17), encoded by (1590_._339_._peg_._1456 or 1590_._339_._peg_._2315) and (1590_._339_._peg_._1456 or 1590_._339_._peg_._2315).